SRR9275399.asm1 (Gibbons-Lab/2021_microbiome_course_data): Energy Production and Conversion
Organism: an organism or community that the file does not name
5 reactions and 4 genes.
The model file names no subsystems; reactions are grouped by the subsystem or pathway that their identifiers have in BiGG, VMH, KEGG or MetaCyc, so a group may be only a fragment of its pathway.

1. Isocitrate:NADP+ oxidoreductase (decarboxylating)
   Isocitrate + NADP+ <=> H+ + NADPH + Oxalosuccinate  (cytosol)
   Genes: k79_91_188

2. Oxalosuccinate carboxy-lyase (2-oxoglutarate-forming)
   H+ + Oxalosuccinate => 2-Oxoglutarate + CO2  (cytosol)
   Genes: k79_91_188

3. Phosphofructokinase (s7p)
   ATP + Sedoheptulose 7-phosphate => ADP + Sedoheptulose 1,7-bisphosphate + H+  (cytosol)
   Genes: k79_91_183

4. D-ribulokinase (reversible)
   ATP + D-Ribulose => ADP + D-Ribulose 5-phosphate + H+  (cytosol)
   Genes: k79_122_1

5. Succinate dehydrogenase dehydrogenase (menaquinone 8 as acceptor)
   FAD + 2 H+ + Menaquinone 7 + Succinate => FADH2 + Fumarate + Menaquinol 7  (cytosol)
   Genes: k79_95_6